iYL1228 strain model iKP_HM1190: Transport, Outer Membrane
Organism: Klebsiella pneumoniae strain iKP_HM1190
32 reactions and 20 genes.

1. 1,3-propanediol transporter via diffusion (extracellular to periplasm)
   1,3-Propanediol [extracellular space] ⇌ 1,3-Propanediol [periplasm]

2. 1,4-alpha-D-glucan transport via diffusion (extracellular to periplasm) irreversible, EC 2.4.1.161
   1,4-alpha-D-glucan [extracellular space] → 1,4-alpha-D-glucan [periplasm]
   Genes: KPHM_03962

3. Adenosine transport via diffusion (extracellular to periplasm)
   Adenosine [extracellular space] ⇌ Adenosine [periplasm]
   Genes: KPHM_01433

4. Adenosylcobalimin transport via ton system (extermal)
   Adenosylcobalamin [extracellular space] + H+ [periplasm] → Adenosylcobalamin [periplasm] + H+ [cytosol]
   Genes: KPHM_03760 and KPHM_02149 and KPHM_02840 and KPHM_02150

5. Cobinamide transport via ton system (extermal)
   Cobinamide [extracellular space] + H+ [periplasm] → Cobinamide [periplasm] + H+ [cytosol]
   Genes: KPHM_03760 and KPHM_02149 and KPHM_02840 and KPHM_02150

6. Cob(1)alamin transport via ton system (extermal)
   Cob(I)alamin [extracellular space] + H+ [periplasm] → Cob(I)alamin [periplasm] + H+ [cytosol]
   Genes: KPHM_03760 and KPHM_02149 and KPHM_02840 and KPHM_02150

7. Copper transport out via proton antiport
   Cu+ [cytosol] + H+ [extracellular space] → Cu+ [extracellular space] + H+ [cytosol]
   Genes: KPHM_05265 and KPHM_05267 and KPHM_05266 and KPHM_05264

8. Deoxyadenosine transport via diffusion (extracellular to periplasm)
   Deoxyadenosine [extracellular space] ⇌ Deoxyadenosine [periplasm]
   Genes: KPHM_01433

9. Deoxycytidine transport via diffusion (extracellular to periplasm)
   Deoxycytidine [extracellular space] ⇌ Deoxycytidine [periplasm]
   Genes: KPHM_01433

10. Fatty acid (dodecanoate) transport via facilitated irreversible diffusion (extracellular to periplasm)
   Dodecanoate (n-C12:0) [extracellular space] → Dodecanoate (n-C12:0) [periplasm]
   Genes: KPHM_01269

11. Deoxyuridine transport via diffusion (extracellular to periplasm)
   Deoxyuridine [extracellular space] ⇌ Deoxyuridine [periplasm]
   Genes: KPHM_01433

12. Ferric 2,3-dihydroxybenzoylserine transport via ton system (extracellular)
   Ferric 2,3-dihydroxybenzoylserine [extracellular space] + H+ [periplasm] → Ferric 2,3-dihydroxybenzoylserine [periplasm] + H+ [cytosol]
   Genes: (KPHM_02149 and KPHM_01137 and KPHM_02840 and KPHM_02150) or (KPHM_02149 and KPHM_02840 and KPHM_02297 and KPHM_02150)

13. Fe(III)hydroxamine transport via ton system (extracellular)
   Fe(III)hydroxamate [extracellular space] + H+ [periplasm] → Fe(III)hydroxamate [periplasm] + H+ [cytosol]
   Genes: KPHM_02149 and KPHM_02840 and KPHM_02150 and KPHM_00408

14. Ferrichrome transport via ton system (extracellular)
   Ferrichrome [extracellular space] + H+ [periplasm] → Ferrichrome [periplasm] + H+ [cytosol]
   Genes: KPHM_02149 and KPHM_02840 and KPHM_02150 and KPHM_00408

15. Fe-enterobactin transport via ton system (extracellular)
   Fe-enterobactin [extracellular space] + H+ [periplasm] → Fe-enterobactin [periplasm] + H+ [cytosol]
   Genes: KPHM_02149 and KPHM_00869 and KPHM_02840 and KPHM_02150

16. Ferroxamine transport via ton system (extracellular)
   Generic ferrioxamine-Fe-III [extracellular space] + H+ [periplasm] → Generic ferrioxamine-Fe-III [periplasm] + H+ [cytosol]
   Genes: KPHM_02149 and KPHM_02840 and KPHM_02150 and KPHM_00408

17. Glucose transport via diffusion (extracellular to periplasm)
   D-Glucose [extracellular space] → D-Glucose [periplasm]
   Genes: KPHM_03962

18. Guanine transport via diffusion (extracellular to periplasm)
   Guanine [extracellular space] ⇌ Guanine [periplasm]
   Genes: KPHM_01433

19. H2O transport via diffusion (extracellular to periplasm)
   H2O [extracellular space] ⇌ H2O [periplasm]
   Genes: KPHM_01350 or KPHM_02505 or KPHM_01180 or KPHM_05416 or KPHM_03897

20. Hexadecanoate transport via facilitated irreversible diffusion (extracellular to periplasm)
   Hexadecanoate (n-C16:0) [extracellular space] → Hexadecanoate (n-C16:0) [periplasm]
   Genes: KPHM_01269

21. Hexadecenoate transport via facilitated irreversible diffusion (extracellular to periplasm)
   Hexadecenoate (n-C16:1) [extracellular space] → Hexadecenoate (n-C16:1) [periplasm]
   Genes: KPHM_01269

22. Inosine transport via diffusion (extracellular to periplasm)
   Inosine [extracellular space] ⇌ Inosine [periplasm]
   Genes: KPHM_01433

23. Maltohexaose transport via diffusion (extracellular to periplasm) irreversible
   Maltohexaose [extracellular space] → Maltohexaose [periplasm]
   Genes: KPHM_03962

24. MaltopentaoseMaltotriose transport via diffusion (extracellular to periplasm) irreversible
   Maltopentaose [extracellular space] → Maltopentaose [periplasm]
   Genes: KPHM_03962

25. Maltotriose transport via diffusion (extracellular to periplasm) irreversible
   Maltotriose C18H32O16 [extracellular space] → Maltotriose C18H32O16 [periplasm]
   Genes: KPHM_03962

26. MaltotetraoseMaltotriose transport via diffusion (extracellular to periplasm) irreversible
   Maltotetraose [extracellular space] → Maltotetraose [periplasm]
   Genes: KPHM_03962

27. MaltoseMaltotriose transport via diffusion (extracellular to periplasm) irreversible
   Maltose C12H22O11 [extracellular space] → Maltose C12H22O11 [periplasm]
   Genes: KPHM_03962

28. Octadecanoate transport via facilitated irreversible diffusion (extracellular to periplasm)
   Octadecanoate (n-C18:0) [extracellular space] → Octadecanoate (n-C18:0) [periplasm]
   Genes: KPHM_01269

29. Octadecenoate (n-C18:1) transport via facilitated irreversible diffusion (extracellular to periplasm)
   Octadecenoate (n-C18:1) [extracellular space] → Octadecenoate (n-C18:1) [periplasm]
   Genes: KPHM_01269

30. Tetradecanoate transport via facilitated irreversible diffusion (extracellular to periplasm)
   Tetradecanoate (n-C14:0) [extracellular space] → Tetradecanoate (n-C14:0) [periplasm]
   Genes: KPHM_01269

31. Tetradecenoate transport via facilitated irreversible diffusion (extracellular to periplasm)
   Tetradecenoate (n-C14:1) [extracellular space] → Tetradecenoate (n-C14:1) [periplasm]
   Genes: KPHM_01269

32. Uridine transport via diffusion (extracellular to periplasm)
   Uridine [extracellular space] ⇌ Uridine [periplasm]
   Genes: KPHM_01433

Genes: KPHM_03962, KPHM_01433, KPHM_03760, KPHM_02149, KPHM_02840, KPHM_02150, KPHM_05265, KPHM_05267, KPHM_05266, KPHM_05264, KPHM_01269, KPHM_01137, KPHM_02297, KPHM_00408, KPHM_00869, KPHM_01350, KPHM_02505, KPHM_01180, KPHM_05416, KPHM_03897